Path2Models BMID000000142141: alpha-Linolenic acid metabolism
Organism: Klebsiella pneumoniae subsp. pneumoniae 1084
2 reactions and 1 gene.
The model assigns no subsystems; reactions are grouped by the KEGG pathway of their KEGG reaction, so a group may be only a fragment of its pathway. Arrows are two-way because the pipeline did not curate directions.

- alpha-linolenate + 1-acylglycerophosphocholine <=> a 1,2-diacyl-sn-glycero-3-phosphocholine + H2O in the intracellular. R07859 (EC 3.1.1.4), encoded by A79E_4871. KEGG R07859.
- 2-acylglycerophosphocholine + alpha-linolenate <=> a 1,2-diacyl-sn-glycero-3-phosphocholine + H2O in the intracellular. R07860 (EC 3.1.1.32), encoded by A79E_4871. KEGG R07860.